One subsystem of AGORA2 Helicobacter pylori Hp P 15b, a genome-scale metabolic model of Helicobacter pylori Hp P 15b, version 2.01: 220 reactions.
Reactions are grouped by the subsystem they have in other AGORA2 strains.

reaction | equation | compartment | EC | gene rule | PMID
7-Aminoclonazepam diffusion extracellular to periplasm | 7-Aminoclonazepam [extracellular] ⇌ 7-Aminoclonazepam [periplasm] | several | - | - | -
7-Aminoclonazepam transport, reversible, hypothetical reaction, periplasmatic | 7-Aminoclonazepam [periplasm] ⇌ 7-Aminoclonazepam [cytoplasm] | several | - | - | -
acetoacetate diffusion extracellular to periplasm | Acetoacetate [extracellular] ⇌ Acetoacetate [periplasm] | several | - | - | -
Acetoacetate Transport via Proton Symport, periplasmatic | Acetoacetate [periplasm] + H+ [periplasm] ⇌ Acetoacetate [cytoplasm] + H+ [cytoplasm] | several | - | - | -
acetate diffusion extracellular to periplasm | Acetate [extracellular] ⇌ Acetate [periplasm] | several | - | - | -
Acetate Reversible Transport via Proton Symport, periplasmatic | Acetate [periplasm] + H+ [periplasm] ⇌ Acetate [cytoplasm] + H+ [cytoplasm] | several | - | - | -
Adenine diffusion extracellular to periplasm | Adenine [extracellular] ⇌ Adenine [periplasm] | several | - | - | -
Adenosylcobalamin diffusion extracellular to periplasm | Adenosylcobalamin [extracellular] ⇌ Adenosylcobalamin [periplasm] | several | - | - | -
Adenosylcobalamin transport via ABC system, periplasmatic | Adenosylcobalamin [periplasm] + ATP [cytoplasm] + H2O [cytoplasm] → Adenosylcobalamin [cytoplasm] + ADP [cytoplasm] + H+ [cytoplasm] + phosphate [cytoplasm] | several | - | - | -
2-Oxoglutarate diffusion extracellular to periplasm | 2-Oxoglutarate [extracellular] ⇌ 2-Oxoglutarate [periplasm] | several | - | - | -
2-oxoglutarate reversible transport via symport, periplasmatic | 2-Oxoglutarate [periplasm] + H+ [periplasm] ⇌ 2-Oxoglutarate [cytoplasm] + H+ [cytoplasm] | several | - | - | -
L-alanyl-L-aspartate diffusion extracellular to periplasm | L-alanyl-L-aspartate [extracellular] ⇌ L-alanyl-L-aspartate [periplasm] | several | - | - | -
L-alanyl-L-aspartate transport via ABC system, periplasmatic | L-alanyl-L-aspartate [periplasm] + ATP [cytoplasm] + H2O [cytoplasm] → ADP [cytoplasm] + L-alanyl-L-aspartate [cytoplasm] + H+ [cytoplasm] + phosphate [cytoplasm] | several | - | - | -
L-alanyl-L-glutamine diffusion extracellular to periplasm | L-alanyl-L-glutamine [extracellular] ⇌ L-alanyl-L-glutamine [periplasm] | several | - | - | -
L-alanyl-L-glutamine transport via ABC system, periplasmatic | L-alanyl-L-glutamine [periplasm] + ATP [cytoplasm] + H2O [cytoplasm] → ADP [cytoplasm] + L-alanyl-L-glutamine [cytoplasm] + H+ [cytoplasm] + phosphate [cytoplasm] | several | - | - | -
L-alanyl-L-glutamate diffusion extracellular to periplasm | L-alanyl-L-glutamate [extracellular] ⇌ L-alanyl-L-glutamate [periplasm] | several | - | - | -
L-alanyl-L-glutamate transport via ABC system, periplasmatic | L-alanyl-L-glutamate [periplasm] + ATP [cytoplasm] + H2O [cytoplasm] → ADP [cytoplasm] + L-alanyl-L-glutamate [cytoplasm] + H+ [cytoplasm] + phosphate [cytoplasm] | several | - | - | -
L-alanylglycine diffusion extracellular to periplasm | L-alanylglycine [extracellular] ⇌ L-alanylglycine [periplasm] | several | - | - | -
L-alanylglycine transport via ABC system, periplasmatic | L-alanylglycine [periplasm] + ATP [cytoplasm] + H2O [cytoplasm] → ADP [cytoplasm] + L-alanylglycine [cytoplasm] + H+ [cytoplasm] + phosphate [cytoplasm] | several | - | - | -
L-alanyl-L-histidine diffusion extracellular to periplasm | L-alanyl-L-histidine [extracellular] ⇌ L-alanyl-L-histidine [periplasm] | several | - | - | -
L-alanyl-L-histidine transport via ABC system, periplasmatic | L-alanyl-L-histidine [periplasm] + ATP [cytoplasm] + H2O [cytoplasm] → ADP [cytoplasm] + L-alanyl-L-histidine [cytoplasm] + H+ [cytoplasm] + phosphate [cytoplasm] | several | - | - | -
L-alanyl-L-leucine diffusion extracellular to periplasm | L-alanyl-L-leucine [extracellular] ⇌ L-alanyl-L-leucine [periplasm] | several | - | - | -
L-alanyl-L-leucine transport via ABC system, periplasmatic | L-alanyl-L-leucine [periplasm] + ATP [cytoplasm] + H2O [cytoplasm] → ADP [cytoplasm] + L-alanyl-L-leucine [cytoplasm] + H+ [cytoplasm] + phosphate [cytoplasm] | several | - | - | -
L-alanyl-L-threonine diffusion extracellular to periplasm | L-alanyl-L-threonine [extracellular] ⇌ L-alanyl-L-threonine [periplasm] | several | - | - | -
L-alanyl-L-threonine transport via ABC system, periplasmatic | L-alanyl-L-threonine [periplasm] + ATP [cytoplasm] + H2O [cytoplasm] → ADP [cytoplasm] + L-alanyl-L-threonine [cytoplasm] + H+ [cytoplasm] + phosphate [cytoplasm] | several | - | - | -
L-alanine diffusion extracellular to periplasm | L-alanine [extracellular] ⇌ L-alanine [periplasm] | several | - | - | -
L-Alanine Reversible Transport via Proton Symport, periplasmatic | L-alanine [periplasm] + H+ [periplasm] ⇌ L-alanine [cytoplasm] + H+ [cytoplasm] | several | - | - | -
7-Amino Nitrozepam diffusion extracellular to periplasm | 7-Amino Nitrozepam [extracellular] ⇌ 7-Amino Nitrozepam [periplasm] | several | - | - | -
7-Amino Nitrozepam transport, reversible, hypothetical reaction, periplasmatic | 7-Amino Nitrozepam [periplasm] ⇌ 7-Amino Nitrozepam [cytoplasm] | several | - | - | -
L-arginine diffusion extracellular to periplasm | L-arginine [extracellular] ⇌ L-arginine [periplasm] | several | - | - | -
L arginine transport in via proton symport, periplasmatic | L-arginine [periplasm] + H+ [periplasm] → L-arginine [cytoplasm] + H+ [cytoplasm] | several | - | - | -
L-asparagine diffusion extracellular to periplasm | L-asparagine [extracellular] ⇌ L-asparagine [periplasm] | several | - | - | -
L-asparagine reversible transport via proton symport, periplasmatic | L-asparagine [periplasm] + H+ [periplasm] ⇌ L-asparagine [cytoplasm] + H+ [cytoplasm] | several | - | - | -
L-aspartate diffusion extracellular to periplasm | L-aspartate [extracellular] ⇌ L-aspartate [periplasm] | several | - | - | -
L-aspartate reversible transport via proton symport, periplasmatic | L-aspartate [periplasm] + H+ [periplasm] ⇌ L-aspartate [cytoplasm] + H+ [cytoplasm] | several | - | - | -
Biotin diffusion extracellular to periplasm | Biotin [extracellular] ⇌ Biotin [periplasm] | several | - | - | -
butyrate diffusion extracellular to periplasm | Butyrate [extracellular] ⇌ Butyrate [periplasm] | several | - | - | -
Butyrate Transport via Proton Symport, Reversible, periplasmatic | Butyrate [periplasm] + H+ [periplasm] ⇌ Butyrate [cytoplasm] + H+ [cytoplasm] | several | - | - | -
Benzamide transport via proton symport, periplasm | Benzamide [periplasm] + H+ [periplasm] ⇌ Benzamide [cytoplasm] + H+ [cytoplasm] | several | - | - | -
beta-glucuronidase reaction product export Benzoate, periplasmatic | benzoate [cytoplasm] → benzoate [periplasm] | several | - | - | -
benzoate diffusion extracellular to periplasm | benzoate [extracellular] ⇌ benzoate [periplasm] | several | - | - | -
chenodeoxycholate diffusion extracellular to periplasm | chenodeoxycholate [extracellular] ⇌ chenodeoxycholate [periplasm] | several | - | - | -
calcium(2+) diffusion extracellular to periplasm | calcium(2+) [extracellular] ⇌ calcium(2+) [periplasm] | several | 3.6.3.8 | - | -
Calcium transport via proton antiport, irreversible, periplasmatic | calcium(2+) [periplasm] + H+ [cytoplasm] → calcium(2+) [cytoplasm] + H+ [periplasm] | several | - | - | -
cadmium transport out via ABC system, periplasmatic | ATP [cytoplasm] + Cadmium [cytoplasm] + H2O [cytoplasm] → ADP [cytoplasm] + Cadmium [periplasm] + H+ [cytoplasm] + phosphate [cytoplasm] | several | - | - | -
Cadmium diffusion extracellular to periplasm | Cadmium [extracellular] ⇌ Cadmium [periplasm] | several | - | - | -
L-cysteinylglycine diffusion extracellular to periplasm | L-cysteinylglycine [extracellular] ⇌ L-cysteinylglycine [periplasm] | several | - | - | -
L-cysteinylglycine transport via ABC system, periplasmatic | ATP [cytoplasm] + L-cysteinylglycine [periplasm] + H2O [cytoplasm] → ADP [cytoplasm] + L-cysteinylglycine [cytoplasm] + H+ [cytoplasm] + phosphate [cytoplasm] | several | - | - | -
Chloramphenicol diffusion extracellular to periplasm | Chloramphenicol [extracellular] ⇌ Chloramphenicol [periplasm] | several | - | - | -
Chloramphenicol transport, reversible, hypothetical reaction, periplasmatic | Chloramphenicol [periplasm] ⇌ Chloramphenicol [cytoplasm] | several | - | - | -
Cholate diffusion extracellular to periplasm | Cholate [extracellular] ⇌ Cholate [periplasm] | several | - | - | -
Chloride diffusion extracellular to periplasm | Chloride [extracellular] ⇌ Chloride [periplasm] | several | - | - | -
Major Facilitator(MFS) TCDB:2.A.1.14.6, periplasmatic | Chloride [periplasm] ⇌ Chloride [cytoplasm] | several | - | - | -
carbon dioxide diffusion extracellular to periplasm | CO2 [extracellular] ⇌ CO2 [periplasm] | several | - | - | -
CO2 Transporter via Diffusion, periplasmatic | CO2 [periplasm] ⇌ CO2 [cytoplasm] | several | - | - | -
Co2+ diffusion extracellular to periplasm | Co2+ [extracellular] ⇌ Co2+ [periplasm] | several | - | - | -
cobalt transport in/out via permease (no H+), periplasmatic | Co2+ [cytoplasm] ⇌ Co2+ [periplasm] | several | - | - | -
Cu2+ diffusion extracellular to periplasm | Cu2+ [extracellular] ⇌ Cu2+ [periplasm] | several | - | - | -
Copper transport via ABC system, periplasmatic | ATP [cytoplasm] + Cu2+ [periplasm] + H2O [cytoplasm] → ADP [cytoplasm] + Cu2+ [cytoplasm] + H+ [cytoplasm] + phosphate [cytoplasm] | several | - | - | -
Copper export via ATPase, periplasmatic | ATP [cytoplasm] + Cu2+ [cytoplasm] + H2O [cytoplasm] → ADP [cytoplasm] + Cu2+ [periplasm] + H+ [cytoplasm] + phosphate [cytoplasm] | several | - | - | -
L-cysteine diffusion extracellular to periplasm | L-cysteine [extracellular] ⇌ L-cysteine [periplasm] | several | - | - | -
L-cysteine reversible transport via proton symport, periplasmatic | L-cysteine [periplasm] + H+ [periplasm] ⇌ L-cysteine [cytoplasm] + H+ [cytoplasm] | several | - | - | -
Clonazepam diffusion extracellular to periplasm | Clonazepam [extracellular] ⇌ Clonazepam [periplasm] | several | - | - | -
Clonazepam transport, reversible, hypothetical reaction, periplasmatic | Clonazepam [periplasm] ⇌ Clonazepam [cytoplasm] | several | - | - | -
deoxycholic acid diffusion extracellular to periplasm | deoxycholic acid [extracellular] ⇌ deoxycholic acid [periplasm] | several | - | - | -
laurate diffusion extracellular to periplasm | laurate [extracellular] ⇌ laurate [periplasm] | several | - | - | -
Fatty acid (dodecanoate) transport via facilitated irreversible diffusion, periplasmatic | laurate [periplasm] ⇌ laurate [cytoplasm] | several | - | - | -
glycochenodeoxycholate diffusion extracellular to periplasm | glycochenodeoxycholate [extracellular] ⇌ glycochenodeoxycholate [periplasm] | several | - | - | -
Fe2+ diffusion extracellular to periplasm | Fe2+ [extracellular] ⇌ Fe2+ [periplasm] | several | - | - | -
iron (II) transport via ABC system, periplasmatic | ATP [cytoplasm] + Fe2+ [periplasm] + H2O [cytoplasm] → ADP [cytoplasm] + Fe2+ [cytoplasm] + H+ [cytoplasm] + phosphate [cytoplasm] | several | - | - | -
Fe3+ diffusion extracellular to periplasm | Fe3+ [extracellular] ⇌ Fe3+ [periplasm] | several | - | - | -
iron (III) transport via ABC system, periplasmatic | ATP [cytoplasm] + Fe3+ [periplasm] + H2O [cytoplasm] → ADP [cytoplasm] + Fe3+ [cytoplasm] + H+ [cytoplasm] + phosphate [cytoplasm] | several | 3.6.3.30 | - | -
Folate diffusion extracellular to periplasm | Folate [extracellular] ⇌ Folate [periplasm] | several | - | - | -
FOLt, periplasmatic | Folate [periplasm] + H+ [periplasm] ⇌ Folate [cytoplasm] + H+ [cytoplasm] | several | - | - | -
Fumarate diffusion extracellular to periplasm | Fumarate [extracellular] ⇌ Fumarate [periplasm] | several | - | - | -
fumarate reversible transport via symport, periplasmatic | Fumarate [periplasm] + H+ [periplasm] ⇌ Fumarate [cytoplasm] + H+ [cytoplasm] | several | - | - | -
D-Galactose diffusion extracellular to periplasm | D-Galactose [extracellular] ⇌ D-Galactose [periplasm] | several | - | - | -
D-Galactose Transport via Proton Symport, periplasmatic | D-Galactose [periplasm] + 2 H+ [periplasm] ⇌ D-Galactose [cytoplasm] + 2 H+ [cytoplasm] | several | - | - | -
Glycocholate diffusion extracellular to periplasm | glycocholate [extracellular] ⇌ glycocholate [periplasm] | several | - | - | -
D-gluconate diffusion extracellular to periplasm | D-gluconate [extracellular] ⇌ D-gluconate [periplasm] | several | - | - | -
D-gluconate transport via proton symport, reversible, periplasmatic | D-gluconate [periplasm] + H+ [periplasm] ⇌ D-gluconate [cytoplasm] + H+ [cytoplasm] | several | - | - | -
D-glucose diffusion extracellular to periplasm | D-glucose [extracellular] ⇌ D-glucose [periplasm] | several | - | - | -
D-glucose transport in via proton symport, periplasmatic | D-glucose [periplasm] + H+ [periplasm] → D-glucose [cytoplasm] + H+ [cytoplasm] | several | - | - | -
L-glutamine diffusion extracellular to periplasm | L-glutamine [extracellular] ⇌ L-glutamine [periplasm] | several | - | - | -
L-glutamine transport via ABC system, periplasmatic | ATP [cytoplasm] + L-glutamine [periplasm] + H2O [cytoplasm] → ADP [cytoplasm] + L-glutamine [cytoplasm] + H+ [cytoplasm] + phosphate [cytoplasm] | several | 3.6.3.21 | - | -
L-glutamate diffusion extracellular to periplasm | L-glutamate [extracellular] ⇌ L-glutamate [periplasm] | several | - | - | -
Na+/glutamate symport (reversible), periplasmatic | L-glutamate [periplasm] + Sodium [periplasm] ⇌ L-glutamate [cytoplasm] + Sodium [cytoplasm] | several | - | - | -
Glycyl-L-asparagine diffusion extracellular to periplasm | Glycyl-L-asparagine [extracellular] ⇌ Glycyl-L-asparagine [periplasm] | several | - | - | -
Glycyl-L-asparagine transport via ABC system, periplasmatic | ATP [cytoplasm] + Glycyl-L-asparagine [periplasm] + H2O [cytoplasm] → ADP [cytoplasm] + Glycyl-L-asparagine [cytoplasm] + H+ [cytoplasm] + phosphate [cytoplasm] | several | - | - | -
Glycyl-L-aspartate diffusion extracellular to periplasm | Glycyl-L-aspartate [extracellular] ⇌ Glycyl-L-aspartate [periplasm] | several | - | - | -
Glycyl-L-aspartate transport via ABC system, periplasmatic | ATP [cytoplasm] + Glycyl-L-aspartate [periplasm] + H2O [cytoplasm] → ADP [cytoplasm] + Glycyl-L-aspartate [cytoplasm] + H+ [cytoplasm] + phosphate [cytoplasm] | several | - | - | -
glycine betaine diffusion extracellular to periplasm | glycine betaine [extracellular] ⇌ glycine betaine [periplasm] | several | - | - | -
Glycine betaine transport via ABC system, periplasmatic | ATP [cytoplasm] + glycine betaine [periplasm] + H2O [cytoplasm] → ADP [cytoplasm] + glycine betaine [cytoplasm] + H+ [cytoplasm] + phosphate [cytoplasm] | several | - | - | -
Gly-Cys diffusion extracellular to periplasm | Gly-Cys [extracellular] ⇌ Gly-Cys [periplasm] | several | - | - | -
Gly-Cys ABC transporter, periplasmatic | ATP [cytoplasm] + Gly-Cys [periplasm] + H2O [cytoplasm] → ADP [cytoplasm] + Gly-Cys [cytoplasm] + H+ [cytoplasm] + phosphate [cytoplasm] | several | - | - | -
Glycyl-L-glutamine diffusion extracellular to periplasm | Glycyl-L-glutamine [extracellular] ⇌ Glycyl-L-glutamine [periplasm] | several | - | - | -
Glycyl-L-glutamine transport via ABC system, periplasmatic | ATP [cytoplasm] + Glycyl-L-glutamine [periplasm] + H2O [cytoplasm] → ADP [cytoplasm] + Glycyl-L-glutamine [cytoplasm] + H+ [cytoplasm] + phosphate [cytoplasm] | several | - | - | -
Glycyl-L-glutamate diffusion extracellular to periplasm | Glycyl-L-glutamate [extracellular] ⇌ Glycyl-L-glutamate [periplasm] | several | - | - | -
Glycyl-L-glutamate transport via ABC system, periplasmatic | ATP [cytoplasm] + Glycyl-L-glutamate [periplasm] + H2O [cytoplasm] → ADP [cytoplasm] + Glycyl-L-glutamate [cytoplasm] + H+ [cytoplasm] + phosphate [cytoplasm] | several | - | - | -
Glycylleucine diffusion extracellular to periplasm | Glycylleucine [extracellular] ⇌ Glycylleucine [periplasm] | several | - | - | -
Transport of Glycylleucine by the Apical Pept1 Amino Acid Transporters, periplasmatic | Glycylleucine [periplasm] + H+ [periplasm] → Glycylleucine [cytoplasm] + H+ [cytoplasm] | several | - | - | -
Glycyl-L-methionine diffusion extracellular to periplasm | Glycyl-L-methionine [extracellular] ⇌ Glycyl-L-methionine [periplasm] | several | - | - | -
Glycyl-L-methionine transport via ABC system, periplasmatic | ATP [cytoplasm] + Glycyl-L-methionine [periplasm] + H2O [cytoplasm] → ADP [cytoplasm] + Glycyl-L-methionine [cytoplasm] + H+ [cytoplasm] + phosphate [cytoplasm] | several | - | - | -
Glycylphenylalanine diffusion extracellular to periplasm | Glycylphenylalanine [extracellular] ⇌ Glycylphenylalanine [periplasm] | several | - | - | -
Glycyl-L-phenylalanine transport via ABC system, periplasmatic | ATP [cytoplasm] + Glycylphenylalanine [periplasm] + H2O [cytoplasm] → ADP [cytoplasm] + Glycylphenylalanine [cytoplasm] + H+ [cytoplasm] + phosphate [cytoplasm] | several | - | - | -
Glycylproline diffusion extracellular to periplasm | Glycylproline [extracellular] ⇌ Glycylproline [periplasm] | several | - | - | -
Glycyl-L-proline transport via ABC system, periplasmatic | ATP [cytoplasm] + Glycylproline [periplasm] + H2O [cytoplasm] → ADP [cytoplasm] + Glycylproline [cytoplasm] + H+ [cytoplasm] + phosphate [cytoplasm] | several | - | - | -
Glycyl-L-tyrosine diffusion extracellular to periplasm | Glycyl-L-tyrosine [extracellular] ⇌ Glycyl-L-tyrosine [periplasm] | several | - | - | -
Glycyl-L-tyrosine transport via ABC system, periplasmatic | ATP [cytoplasm] + Glycyl-L-tyrosine [periplasm] + H2O [cytoplasm] → ADP [cytoplasm] + Glycyl-L-tyrosine [cytoplasm] + H+ [cytoplasm] + phosphate [cytoplasm] | several | - | - | -
Glycine diffusion extracellular to periplasm | Glycine [extracellular] ⇌ Glycine [periplasm] | several | - | - | -
Water diffusion extracellular to periplasm | H2O [extracellular] ⇌ H2O [periplasm] | several | - | - | -
H2O Transport via Diffusion, periplasmatic | H2O [periplasm] ⇌ H2O [cytoplasm] | several | - | - | -
Hydrogen sulfide diffusion extracellular to periplasm | Hydrogen sulfide [extracellular] ⇌ Hydrogen sulfide [periplasm] | several | - | - | -
h2s transport (diffusion), periplasmatic | Hydrogen sulfide [periplasm] ⇌ Hydrogen sulfide [cytoplasm] | several | - | - | -
Mercury (Hg+2) ABC transporter, periplasmatic | ATP [cytoplasm] + H2O [cytoplasm] + Hg2+ [cytoplasm] → ADP [cytoplasm] + H+ [cytoplasm] + Hg2+ [periplasm] + phosphate [cytoplasm] | several | - | - | -
Hg2+ diffusion extracellular to periplasm | Hg2+ [extracellular] ⇌ Hg2+ [periplasm] | several | - | - | -
L-histidine diffusion extracellular to periplasm | L-histidine [extracellular] ⇌ L-histidine [periplasm] | several | - | - | -
L-histidine reversible transport via proton symport, periplasmatic | H+ [periplasm] + L-histidine [periplasm] ⇌ H+ [cytoplasm] + L-histidine [cytoplasm] | several | - | - | -
Hypoxanthine diffusion extracellular to periplasm | Hypoxanthine [extracellular] ⇌ Hypoxanthine [periplasm] | several | - | - | -
Hypoxanthine Transport, periplasmatic | Hypoxanthine [periplasm] ⇌ Hypoxanthine [cytoplasm] | several | - | - | -
proton diffusion extracellular to periplasm | H+ [extracellular] ⇌ H+ [periplasm] | several | - | - | -
L-isoleucine diffusion extracellular to periplasm | L-isoleucine [extracellular] ⇌ L-isoleucine [periplasm] | several | - | - | -
L-isoleucine reversible transport via proton symport, periplasmatic | H+ [periplasm] + L-isoleucine [periplasm] ⇌ H+ [cytoplasm] + L-isoleucine [cytoplasm] | several | - | - | -
potassium diffusion extracellular to periplasm | potassium [extracellular] ⇌ potassium [periplasm] | several | - | - | -
potassium transport via uniport reversible (facilitated diffusion), periplasmatic | potassium [periplasm] ⇌ potassium [cytoplasm] | several | - | - | -
ZN2t4, periplasmatic | H+ [periplasm] + potassium [periplasm] + Zinc [cytoplasm] ⇌ H+ [cytoplasm] + potassium [cytoplasm] + Zinc [periplasm] | several | - | - | -
Zinc diffusion extracellular to periplasm | Zinc [extracellular] ⇌ Zinc [periplasm] | several | - | - | -
L-lactate diffusion extracellular to periplasm | L-lactate [extracellular] ⇌ L-lactate [periplasm] | several | - | - | -
L-Lactate Reversible Transport via Proton Symport, periplasmatic | H+ [periplasm] + L-lactate [periplasm] ⇌ H+ [cytoplasm] + L-lactate [cytoplasm] | several | - | - | -
L-leucine diffusion extracellular to periplasm | L-leucine [extracellular] ⇌ L-leucine [periplasm] | several | - | - | -
L-leucine reversible transport via proton symport, periplasmatic | H+ [periplasm] + L-leucine [periplasm] ⇌ H+ [cytoplasm] + L-leucine [cytoplasm] | several | - | - | -
L-lysine diffusion extracellular to periplasm | L-lysine [extracellular] ⇌ L-lysine [periplasm] | several | - | - | -
L-lysine transport out via proton antiport reversible, periplasmatic | H+ [periplasm] + L-lysine [cytoplasm] ⇌ H+ [cytoplasm] + L-lysine [periplasm] | several | - | - | -
Glycodeoxycholic Acid diffusion extracellular to periplasm | Glycodeoxycholic Acid [extracellular] ⇌ Glycodeoxycholic Acid [periplasm] | several | - | - | -
(S)-malate(2-) diffusion extracellular to periplasm | L-malate [extracellular] ⇌ L-malate [periplasm] | several | - | - | -
na1[c]/malate symporter, periplasmatic | L-malate [periplasm] + Sodium [periplasm] ⇌ L-malate [cytoplasm] + Sodium [cytoplasm] | several | - | - | -
L-malate reversible transport via proton symport, periplasmatic | H+ [periplasm] + L-malate [periplasm] ⇌ H+ [cytoplasm] + L-malate [cytoplasm] | several | - | - | -
L-methionyl-L-alanine diffusion extracellular to periplasm | L-methionyl-L-alanine [extracellular] ⇌ L-methionyl-L-alanine [periplasm] | several | - | - | -
L-methionyl-L-alanine transport via ABC system, periplasmatic | ATP [cytoplasm] + H2O [cytoplasm] + L-methionyl-L-alanine [periplasm] → ADP [cytoplasm] + H+ [cytoplasm] + L-methionyl-L-alanine [cytoplasm] + phosphate [cytoplasm] | several | - | - | -
L-methionine-R-sulfoxide diffusion extracellular to periplasm | L-methionine-R-sulfoxide [extracellular] ⇌ L-methionine-R-sulfoxide [periplasm] | several | - | - | -
L-methionine R-oxide transport via ABC system, periplasmatic | ATP [cytoplasm] + H2O [cytoplasm] + L-methionine-R-sulfoxide [periplasm] → ADP [cytoplasm] + H+ [cytoplasm] + L-methionine-R-sulfoxide [cytoplasm] + phosphate [cytoplasm] | several | - | - | -
L-Methionine Sulfoxide diffusion extracellular to periplasm | L-Methionine Sulfoxide [extracellular] ⇌ L-Methionine Sulfoxide [periplasm] | several | - | - | -
L-methionine S-oxide transport via ABC system, periplasmatic | ATP [cytoplasm] + H2O [cytoplasm] + L-Methionine Sulfoxide [periplasm] → ADP [cytoplasm] + H+ [cytoplasm] + L-Methionine Sulfoxide [cytoplasm] + phosphate [cytoplasm] | several | - | - | -
D-Methionine diffusion extracellular to periplasm | D-Methionine [extracellular] ⇌ D-Methionine [periplasm] | several | - | - | -
D-methionine transport via ABC system, periplasmatic | ATP [cytoplasm] + H2O [cytoplasm] + D-Methionine [periplasm] → ADP [cytoplasm] + H+ [cytoplasm] + D-Methionine [cytoplasm] + phosphate [cytoplasm] | several | - | - | -
L-methionine diffusion extracellular to periplasm | L-methionine [extracellular] ⇌ L-methionine [periplasm] | several | - | - | -
L-methionine transport via ABC system, periplasmatic | ATP [cytoplasm] + H2O [cytoplasm] + L-methionine [periplasm] → ADP [cytoplasm] + H+ [cytoplasm] + L-methionine [cytoplasm] + phosphate [cytoplasm] | several | - | - | -
magnesium diffusion extracellular to periplasm | magnesium [extracellular] ⇌ magnesium [periplasm] | several | - | - | -
magnesium transport via ABC system, periplasmatic | ATP [cytoplasm] + H2O [cytoplasm] + magnesium [periplasm] → ADP [cytoplasm] + H+ [cytoplasm] + magnesium [cytoplasm] + phosphate [cytoplasm] | several | - | - | -
magnesium transport in/out via permease (no H+), periplasmatic | magnesium [cytoplasm] ⇌ magnesium [periplasm] | several | - | - | -
Menaquinone Secretion/ Uptake (Menaquinone 8), periplasmatic | Menaquinone 8 [cytoplasm] ⇌ Menaquinone 8 [periplasm] | several | - | - | -
Menaquinone 8 diffusion extracellular to periplasm | Menaquinone 8 [extracellular] ⇌ Menaquinone 8 [periplasm] | several | - | - | -
Mn2+ diffusion extracellular to periplasm | Mn2+ [extracellular] ⇌ Mn2+ [periplasm] | several | - | - | -
manganese transport in via proton symport, periplasmatic | H+ [periplasm] + Mn2+ [periplasm] → H+ [cytoplasm] + Mn2+ [cytoplasm] | several | - | - | -
Sodium diffusion extracellular to periplasm | Sodium [extracellular] ⇌ Sodium [periplasm] | several | - | - | -
nark, periplasmatic | Nitrite [cytoplasm] → Nitrite [periplasm] | several | - | - | -
Nitrite diffusion extracellular to periplasm | Nitrite [extracellular] ⇌ Nitrite [periplasm] | several | - | - | -
sodium transport out via proton antiport, periplasmatic | H+ [periplasm] + Sodium [cytoplasm] → H+ [cytoplasm] + Sodium [periplasm] | several | - | - | -
Nicotinamide transport by proton symport reversible, periplasmatic | H+ [cytoplasm] + Nicotinamide [cytoplasm] ⇌ H+ [periplasm] + Nicotinamide [periplasm] | several | - | - | -
Nicotinamide diffusion extracellular to periplasm | Nicotinamide [extracellular] ⇌ Nicotinamide [periplasm] | several | - | - | -
Nitrosochloramphenicol diffusion extracellular to periplasm | Nitrosochloramphenicol [extracellular] ⇌ Nitrosochloramphenicol [periplasm] | several | - | - | -
Nitrosochloramphenicol transport, reversible, hypothetical reaction, periplasmatic | Nitrosochloramphenicol [periplasm] ⇌ Nitrosochloramphenicol [cytoplasm] | several | - | - | -
Transport of Ammonium ion, periplasmatic | Ammonium [periplasm] ⇌ Ammonium [cytoplasm] | several | - | - | -
Ammonium diffusion extracellular to periplasm | Ammonium [extracellular] ⇌ Ammonium [periplasm] | several | - | - | -
nickel diffusion extracellular to periplasm | nickel [extracellular] ⇌ nickel [periplasm] | several | - | - | -
nickel transport via ABC system, periplasmatic | ATP [cytoplasm] + H2O [cytoplasm] + nickel [periplasm] → ADP [cytoplasm] + H+ [cytoplasm] + nickel [cytoplasm] + phosphate [cytoplasm] | several | - | - | -
Nitrazepam, Benzalin, Neozepam diffusion extracellular to periplasm | Nitrazepam, Benzalin, Neozepam [extracellular] ⇌ Nitrazepam, Benzalin, Neozepam [periplasm] | several | - | - | -
Nitrazepam transport, reversible, hypothetical reaction, periplasmatic | Nitrazepam, Benzalin, Neozepam [periplasm] ⇌ Nitrazepam, Benzalin, Neozepam [cytoplasm] | several | - | - | -
O2 transport in via diffusion, periplasmatic | O2 [periplasm] → O2 [cytoplasm] | several | - | - | -
O2 diffusion extracellular to periplasm | O2 [extracellular] ⇌ O2 [periplasm] | several | - | - | -
Lead diffusion extracellular to periplasm | Lead [extracellular] ⇌ Lead [periplasm] | several | - | - | -
Lead (Pb+2) ABC transporter, periplasmatic | ATP [cytoplasm] + H2O [cytoplasm] + Lead [cytoplasm] → ADP [cytoplasm] + H+ [cytoplasm] + Lead [periplasm] + phosphate [cytoplasm] | several | - | - | -
Protoheme diffusion extracellular to periplasm | Protoheme [extracellular] ⇌ Protoheme [periplasm] | several | - | - | -
Heme transport via ABC system, periplasmatic | ATP [cytoplasm] + H2O [cytoplasm] + Protoheme [periplasm] → ADP [cytoplasm] + H+ [cytoplasm] + Protoheme [cytoplasm] + phosphate [cytoplasm] | several | - | - | -
L-phenylalanine diffusion extracellular to periplasm | L-phenylalanine [extracellular] ⇌ L-phenylalanine [periplasm] | several | - | - | -
L-phenylalanine reversible transport via proton symport, periplasmatic | H+ [periplasm] + L-phenylalanine [periplasm] ⇌ H+ [cytoplasm] + L-phenylalanine [cytoplasm] | several | - | - | -
Pimelate diffusion extracellular to periplasm | Pimelate [extracellular] ⇌ Pimelate [periplasm] | several | - | - | -
pimelate transport via diffusion, reversible, periplasmatic | Pimelate [periplasm] ⇌ Pimelate [cytoplasm] | several | - | - | -
Transport of Orthophosphate, periplasmatic | H+ [periplasm] + phosphate [periplasm] ⇌ H+ [cytoplasm] + phosphate [cytoplasm] | several | - | - | -
hydrogenphosphate diffusion extracellular to periplasm | phosphate [extracellular] ⇌ phosphate [periplasm] | several | - | - | -
(R)-Pantothenate diffusion extracellular to periplasm | (R)-Pantothenate [extracellular] ⇌ (R)-Pantothenate [periplasm] | several | - | - | -
Pantothenate sodium symporter, periplasmatic | Sodium [periplasm] + (R)-Pantothenate [periplasm] → Sodium [cytoplasm] + (R)-Pantothenate [cytoplasm] | several | - | - | -
Diphosphate export via proton symport, periplasmatic | H+ [cytoplasm] + Diphosphate [cytoplasm] → H+ [periplasm] + Diphosphate [periplasm] | several | - | - | -
Diphosphate diffusion extracellular to periplasm | Diphosphate [extracellular] ⇌ Diphosphate [periplasm] | several | - | - | -
L-proline diffusion extracellular to periplasm | L-proline [extracellular] ⇌ L-proline [periplasm] | several | - | - | -
Transport of Proline via Pat4, periplasmatic | L-proline [periplasm] ⇌ L-proline [cytoplasm] | several | - | - | -
L-proline transport via ABC system, periplasmatic | ATP [cytoplasm] + H2O [cytoplasm] + L-proline [periplasm] → ADP [cytoplasm] + H+ [cytoplasm] + phosphate [cytoplasm] + L-proline [cytoplasm] | several | - | - | -
L proline transport in via proton symport, periplasmatic | H+ [periplasm] + L-proline [periplasm] → H+ [cytoplasm] + L-proline [cytoplasm] | several | - | - | -
Na+/Proline-L Symporter, periplasmatic | Sodium [periplasm] + L-proline [periplasm] → Sodium [cytoplasm] + L-proline [cytoplasm] | several | - | - | -
Putrescine diffusion extracellular to periplasm | Putrescine [extracellular] ⇌ Putrescine [periplasm] | several | - | - | -
putrescine transport in via proton symport, periplasmatic | H+ [periplasm] + Putrescine [periplasm] → H+ [cytoplasm] + Putrescine [cytoplasm] | several | - | - | -
Pyridoxine diffusion extracellular to periplasm | Pyridoxine [extracellular] ⇌ Pyridoxine [periplasm] | several | - | - | -
Pyridoxine transport via ECF transporter, periplasmatic | ATP [cytoplasm] + H2O [cytoplasm] + Pyridoxine [periplasm] → ADP [cytoplasm] + H+ [cytoplasm] + phosphate [cytoplasm] + Pyridoxine [cytoplasm] | several | - | - | -
pyruvate diffusion extracellular to periplasm | Pyruvate [extracellular] ⇌ Pyruvate [periplasm] | several | - | - | -
Transport of Pyruvate Reversible via Proton Symport, periplasmatic | H+ [periplasm] + Pyruvate [periplasm] ⇌ H+ [cytoplasm] + Pyruvate [cytoplasm] | several | - | - | -
Riboflavin diffusion extracellular to periplasm | Riboflavin [extracellular] ⇌ Riboflavin [periplasm] | several | - | - | -
riboflavin transport in via proton symport reversible, periplasmatic | H+ [periplasm] + Riboflavin [periplasm] ⇌ H+ [cytoplasm] + Riboflavin [cytoplasm] | several | - | - | -
L-serine diffusion extracellular to periplasm | L-serine [extracellular] ⇌ L-serine [periplasm] | several | - | - | -
Major Facilitator (Mfs) Tcdb:2.A.18.8.1, periplasmatic | H+ [periplasm] + L-serine [periplasm] → H+ [cytoplasm] + L-serine [cytoplasm] | several | - | - | -
Major Facilitator (Mfs) Tcdb:2.A.1.44.1, periplasmatic | L-serine [periplasm] ⇌ L-serine [cytoplasm] | several | - | - | -
sulfate diffusion extracellular to periplasm | sulfate [extracellular] ⇌ sulfate [periplasm] | several | - | - | -
sulfate transport in via proton symport, periplasmatic | H+ [periplasm] + sulfate [periplasm] ⇌ H+ [cytoplasm] + sulfate [cytoplasm] | several | - | - | -
Spermidine diffusion extracellular to periplasm | Spermidine [extracellular] ⇌ Spermidine [periplasm] | several | - | - | -
spermidine transport via ABC system, periplasmatic | ATP [cytoplasm] + H2O [cytoplasm] + Spermidine [periplasm] → ADP [cytoplasm] + H+ [cytoplasm] + phosphate [cytoplasm] + Spermidine [cytoplasm] | several | 3.6.3.31 | - | -
Succinate diffusion extracellular to periplasm | Succinate [extracellular] ⇌ Succinate [periplasm] | several | - | - | -
succinate transport via proton symport, periplasmatic | H+ [periplasm] + Succinate [periplasm] ⇌ H+ [cytoplasm] + Succinate [cytoplasm] | several | - | - | -
Taurine diffusion extracellular to periplasm | Taurine [extracellular] ⇌ Taurine [periplasm] | several | - | - | -
Taurocholate diffusion extracellular to periplasm | taurocholate [extracellular] ⇌ taurocholate [periplasm] | several | - | - | -
taurochenodeoxycholate diffusion extracellular to periplasm | taurochenodeoxycholate [extracellular] ⇌ taurochenodeoxycholate [periplasm] | several | - | - | -
Taurodeoxycholic acid diffusion extracellular to periplasm | Taurodeoxycholic acid [extracellular] ⇌ Taurodeoxycholic acid [periplasm] | several | - | - | -
Thiamin diffusion extracellular to periplasm | Thiamin [extracellular] ⇌ Thiamin [periplasm] | several | - | - | -
Thiamine Transport in via Proton Antiport, periplasmatic | H+ [cytoplasm] + Thiamin [periplasm] ⇌ H+ [periplasm] + Thiamin [cytoplasm] | several | - | - | -
Thymidine diffusion extracellular to periplasm | Thymidine [extracellular] ⇌ Thymidine [periplasm] | several | - | - | -
Thymidine Transport in via Proton Symport Reversible, periplasmatic | H+ [periplasm] + Thymidine [periplasm] ⇌ H+ [cytoplasm] + Thymidine [cytoplasm] | several | - | - | -
tetradecanoate (n-C14:0) diffusion extracellular to periplasm | tetradecanoate (n-C14:0) [extracellular] ⇌ tetradecanoate (n-C14:0) [periplasm] | several | - | - | -
Tetradecanoate transport via proton symport, periplasmatic | H+ [periplasm] + tetradecanoate (n-C14:0) [periplasm] → H+ [cytoplasm] + tetradecanoate (n-C14:0) [cytoplasm] | several | - | - | -
Urea diffusion extracellular to periplasm | Urea [extracellular] ⇌ Urea [periplasm] | several | - | - | -
Urea Transport via Facilitate Diffusion, periplasmatic | Urea [periplasm] ⇌ Urea [cytoplasm] | several | - | - | -
L-valine diffusion extracellular to periplasm | L-valine [extracellular] ⇌ L-valine [periplasm] | several | - | - | -
L-valine reversible transport via proton symport, periplasmatic | H+ [periplasm] + L-valine [periplasm] ⇌ H+ [cytoplasm] + L-valine [cytoplasm] | several | - | - | -

Subsystem: Transport, periplasmatic